L-lysine degradation IV in an organism or community that the file does not name
Subsystem of Fischerella-sp-NIES-3754 (paromita98/RECONSTRUCTION-OF-GENOME-SCALE-METABOLIC-MODEL), a genome-scale metabolic model of an organism or community that the file does not name. It holds 3 reactions and 7 genes.

reaction | equation | compartment | EC | gene rule | PMID
succinyl-CoA:3-hydroxy-3-methylglutarate CoA-transferase | Succinyl-CoA + Meglutol ⇌ Succinate + HMG-CoA | cytosol | 2.8.3.13 | - | -
5-Aminopentanoate:2-oxoglutarate aminotransferase | 2-Oxoglutarate + 5-Aminopentanoate ⇌ L-Glutamate + 5-Oxopentanoate | cytosol | 2.6.1.48 | NZ_AP017305_1_2373149_2374363 or NZ_AP017305_1_2842600_2843820 | -
glutarate-semialdehyde:NAD+ oxidoreductase | H2O + NAD + 5-Oxopentanoate ⇌ 2 H+ + NADH + Glutarate | cytosol | 1.2.1.20 | NZ_AP017305_1_109127_107763 or NZ_AP017305_1_1818132_1816849 or NZ_AP017305_1_2874649_2876100 or NZ_AP017305_1_5547849_5546341 or NZ_AP017305_1_5583331_5581883 | -